SRR9222496.asm1 (Gibbons-Lab/2021_microbiome_course_data): Citric Acid Cycle
Organism: an organism or community that the file does not name
9 reactions and 11 genes.
The model file names no subsystems; reactions are grouped by the subsystem or pathway that their identifiers have in BiGG, VMH, KEGG or MetaCyc, so a group may be only a fragment of its pathway.

1. Fumarate reductase (FRD2)
   Fumarate + Menaquinol 8 => Menaquinone 8 + Succinate  (cytosol)
   Genes: k141_171_27

2. Fumarate reductase (FRD3), EC 1.3.99.1
   2-Demethylmenaquinol 8 + Fumarate => 2-Demethylmenaquinone 8 + Succinate  (cytosol)
   Genes: k141_171_27

3. Fumarase (FUM), EC 4.2.1.2
   Fumarate + H2O <=> L-Malate  (cytosol)
   Genes: k141_80_22 or k141_86_10 or (k141_34_30 and k141_80_22) or (k141_80_22 and k141_80_23)

4. Malate dehydrogenase (MDH), EC 1.1.1.299, 1.1.1.37
   L-Malate + NAD+ <=> H+ + NADH + Oxaloacetate  (cytosol)
   Genes: k141_91_126

5. Citrate synthase (CS), EC 2.3.3.1, 2.3.3.16, 2.3.3.3
   Acetyl-CoA + H2O + Oxaloacetate => Citrate + CoA + H+  (cytosol)
   Genes: k141_173_213 or k141_92_33

6. Aconitate hydratase (ACONT), EC 4.2.1.3
   Citrate <=> Isocitrate  (cytosol)
   Genes: k141_149_18 or (k141_149_17 and k141_149_18)

7. Aconitase (half-reaction B, Isocitrate hydro-lyase) (ACONTb), EC 4.2.1.3
   Cis-Aconitate + H2O <=> Isocitrate  (cytosol)
   Genes: k141_149_17 or k141_149_18

8. Isocitrate dehydrogenase (NADP) (ICDHyr), EC 1.1.1.42
   Isocitrate + NADP+ <=> 2-Oxoglutarate + CO2 + NADPH  (cytosol)
   Genes: k141_173_211

9. Aconitase (half-reaction A, Citrate hydro-lyase) (ACONTa), EC 4.2.1.3
   Citrate <=> Cis-Aconitate + H2O  (cytosol)
   Genes: k141_149_17 or k141_149_18